Naphthalene degradation in Staphylococcus epidermidis NIHLM070
Subsystem of AGORA2 Staphylococcus epidermidis NIHLM070, a genome-scale metabolic model of Staphylococcus epidermidis NIHLM070, version 2.01. It holds 3 reactions and 1 gene.

1. salicylate,NADH:oxygen oxidoreductase (HSNOOX), EC 1.14.13.1
   4-Hydroxymethylsalicylate + 2 H+ + NADH + O2 => 4-Hydroxymethylcatechol + CO2 + H2O + NAD+  (cytosol)
   Genes: Staphylococcus_epidermidis_NIHLM070__.RAST.CDS.1426
   MetaNetX MNXR74932

2. salicylate,NADH:oxygen oxidoreductase (MCREAOOX), EC 1.14.13.1
   2 H+ + m-Cresotic acid + NADH + O2 => 4-Methylcatechol + CO2 + H2O + NAD+  (cytosol)
   Genes: Staphylococcus_epidermidis_NIHLM070__.RAST.CDS.1426
   MetaNetX MNXR60327

3. salicylate,NADH:oxygen oxidoreductase (SNOOX), EC 1.14.13.1
   3-Methylsalicylate + 2 H+ + NADH + O2 => 3-Methylcatechol + CO2 + H2O + NAD+  (cytosol)
   Genes: Staphylococcus_epidermidis_NIHLM070__.RAST.CDS.1426
   MetaNetX MNXR60320